Folate Metabolism in Filifactor alocis ATCC 35896
Subsystem of Filifactor alocis ATCC 35896 (cgj-tang/MAMBO_MCMC_run), a genome-scale metabolic model of Filifactor alocis ATCC 35896. It holds 14 reactions and 12 genes.
The model file names no subsystems; reactions are grouped by the subsystem or pathway that their identifiers have in BiGG, VMH, KEGG or MetaCyc, so a group may be only a fragment of its pathway.

1. alkaline phosphatase (Dihydroneopterin) (AKP1), EC 3.1.3.1
   7,8-dihydroneopterin 3'-triphosphate(4-) + 3 Water → Dihydroneopterin + 2 proton + 3 hydrogenphosphate  (cytosol)
   Genes: g.26890.CDS.198 [g12]

2. dihydrofolate reductase (DHFOR2), EC 1.5.1.3
   7,8-Dihydrofolate + Nicotinamide adenine dinucleotide phosphate ⇌ Folate + Nicotinamide adenine dinucleotide phosphate - reduced  (cytosol)
   Genes: g.26890.CDS.1186 [g120]

3. aminomethyltransferase (FOMETR)
   5-formyltetrahydrofolate(2-) + proton ⇌ Water + 5,10-Methenyltetrahydrofolate  (cytosol)
   Genes: g.26890.CDS.304 [g160]

4. Formiminotetrahydrofolate cyclodeaminase (EC 4.3.1.4) (FORTHFC), EC 3.2.1.18
   5-Formiminotetrahydrofolate + 2 proton ⇌ 5,10-Methenyltetrahydrofolate + Ammonium  (cytosol)
   Genes: g.26890.CDS.396 [g161]

5. methenyltetrahydrofolate cyclohydrolase (MTHFC), EC 3.5.4.9
   Water + 5,10-Methenyltetrahydrofolate ⇌ 10-Formyltetrahydrofolate + proton  (cytosol)
   Genes: g.26890.CDS.178 [g168] or (g.26890.CDS.505 [g110] and g.26890.CDS.505 [g110])

6. folylpolyglutamate synthetase (10fthf) (FPGS7), EC 6.3.2.17
   10-Formyltetrahydrofolate + ATP + 4 L-glutamate(1-) → 10-formyltetrahydrofolate-[Glu](5) + ADP + 3 Water + proton + hydrogenphosphate  (cytosol)
   Genes: (g.26890.CDS.112 [g163] or g.26890.CDS.512 [g164]) and (g.26890.CDS.512 [g164] or g.26890.CDS.112 [g163])

7. methylenetetrahydrofolate dehydrogenase (NADP) (MTHFD), EC 1.5.1.5
   5,10-Methylenetetrahydrofolate + Nicotinamide adenine dinucleotide phosphate ⇌ 5,10-Methenyltetrahydrofolate + Nicotinamide adenine dinucleotide phosphate - reduced  (cytosol)
   Genes: g.26890.CDS.505 [g110] and g.26890.CDS.505 [g110]

8. methylenetetrahydrofolate dehydrogenase (NAD) (MTHFD2), EC 1.5.1.5
   5,10-Methylenetetrahydrofolate + Nicotinamide adenine dinucleotide ⇌ 5,10-Methenyltetrahydrofolate + Nicotinamide adenine dinucleotide - reduced  (cytosol)

9. 5-formethyltetrahydrofolate cyclo-ligase (FTHFCL), EC 6.3.3.2
   5-formyltetrahydrofolate(2-) + ATP → ADP + 5,10-Methenyltetrahydrofolate + hydrogenphosphate  (cytosol)
   Genes: g.26890.CDS.417 [g167]

10. Glutamate formiminotransferase (EC 2.1.2.5) @ Glutamate formyltransferase (GLUFORT)
   5-Formiminotetrahydrofolate + L-glutamate(1-) ⇌ N-Formimidoyl-L-glutamate + proton + 5,6,7,8-Tetrahydrofolate  (cytosol)
   Genes: g.26890.CDS.1042 [g185]

11. folylpolyglutamate synthetase (FPGS), EC 6.3.2.17
   ATP + 4 L-glutamate(1-) + 5,6,7,8-Tetrahydrofolate → pentaglutamyl folate (THF) + ADP + 3 Water + proton + hydrogenphosphate  (cytosol)
   Genes: 546269.3.peg.1038 [g122] or 546269.3.peg.802 [g123]

12. TetrahydrofolateL-glutamate gamma-ligase (ADP-forming) (FPGS_tm), EC 6.3.2.17
   ATP + L-glutamate(1-) + 5,6,7,8-Tetrahydrofolate → ADP + proton + hydrogenphosphate + Tetrahydrofolyl-[Glu](2)  (cytosol)
   Genes: (g.26890.CDS.112 [g163] or g.26890.CDS.512 [g164]) and (g.26890.CDS.512 [g164] or g.26890.CDS.112 [g163])

13. Formate-tetrahydrofolate ligase (FTHFL), EC 6.3.2.17
   ATP + Formate + 5,6,7,8-Tetrahydrofolate → 10-Formyltetrahydrofolate + ADP + hydrogenphosphate  (cytosol)
   Genes: g.26890.CDS.178 [g168]

14. Glycine Cleavage System (GLYCL), EC 2.1.2.10
   Glycine + Nicotinamide adenine dinucleotide + 5,6,7,8-Tetrahydrofolate → carbon dioxide + 5,10-Methylenetetrahydrofolate + Nicotinamide adenine dinucleotide - reduced + Ammonium  (cytosol)
   Genes: g.26890.CDS.304 [g160]

Genes: g.26890.CDS.198, g.26890.CDS.1186, g.26890.CDS.304, g.26890.CDS.396, 546269.3.peg.1038, 546269.3.peg.802, g.26890.CDS.112, g.26890.CDS.512, g.26890.CDS.417, g.26890.CDS.178, g.26890.CDS.1042, g.26890.CDS.505